PWY-8279 in an organism or community that the file does not name
Subsystem of SRR22360817_bin.27 (ParkinsonLab/Chicken_microbiome), a genome-scale metabolic model of an organism or community that the file does not name. It holds 52 reactions and 4 genes.

1. Butanoate:CoA ligase (AMP-forming), EC 6.2.1.2, 6.2.1.3
   ATP + CoA + Butyrate → PPi + H+ + AMP + Butyryl-CoA  (cytosol)
   Genes: k141_37704_1462_2

2. Palmitate:CoA ligase (AMP-forming), EC 6.2.1.2, 6.2.1.3
   ATP + CoA + Palmitate → PPi + H+ + AMP + Palmitoyl-CoA  (cytosol)
   Genes: k141_37704_1462_2

3. FACOAL140(ISO), EC 6.2.1.2, 6.2.1.3
   ATP + CoA + fa1 → PPi + AMP + fa1coa  (cytosol)
   Genes: k141_37704_1462_2

4. FACOAL150(anteiso), EC 6.2.1.2, 6.2.1.3
   ATP + CoA + fa4 → PPi + AMP + fa4coa  (cytosol)
   Genes: k141_37704_1462_2

5. FACOAL150(ISO), EC 6.2.1.2, 6.2.1.3
   ATP + CoA + fa3 → PPi + AMP + fa3coa  (cytosol)
   Genes: k141_37704_1462_2

6. FACOAL160(ISO), EC 6.2.1.2, 6.2.1.3
   ATP + CoA + fa6 → PPi + AMP + fa6coa  (cytosol)
   Genes: k141_37704_1462_2

7. FACOAL170(anteiso), EC 6.2.1.2, 6.2.1.3
   ATP + CoA + fa12 → PPi + AMP + fa12coa  (cytosol)
   Genes: k141_37704_1462_2

8. FACOAL170(ISO), EC 6.2.1.2, 6.2.1.3
   ATP + CoA + fa11 → PPi + AMP + fa11coa  (cytosol)
   Genes: k141_37704_1462_2

9. Octanoyl-[acyl-carrier protein]:malonyl-[acyl-carrier-protein] C-acyltransferase (decarboxylating), EC 2.3.1.179, 2.3.1.41
   H+ + Octanoyl-ACP + Malonyl-acyl-carrierprotein- → CO2 + 3-oxodecanoyl-acp + ACP  (cytosol)
   Genes: k141_125971_6089_7042 or k141_132989_3199_1970

10. Tetradecanoyl-[acyl-carrier protein]:malonyl-[acyl-carrier-protein] C-acyltransferase (decarboxylating), EC 2.3.1.179, 2.3.1.41
   H+ + Myristoyl-ACP + Malonyl-acyl-carrierprotein- → CO2 + ACP + 3-oxohexadecanoyl-acp  (cytosol)
   Genes: k141_125971_6089_7042 or k141_132989_3199_1970

11. dodecanoyl-[acyl-carrier-protein]:malonyl-[acyl-carrier-protein] C-acyltransferase (decarboxylating), EC 2.3.1.179, 2.3.1.41
   H+ + Dodecanoyl-ACP + Malonyl-acyl-carrierprotein- → CO2 + ACP + 3-oxotetradecanoyl-acp  (cytosol)
   Genes: k141_125971_6089_7042 or k141_132989_3199_1970

12. butyryl-[acyl-carrier protein]:malonyl-[acyl-carrier-protein] C-acyltransferase (decarboxylating), EC 2.3.1.179, 2.3.1.41
   H+ + Butyryl-ACP + Malonyl-acyl-carrierprotein- → CO2 + ACP + 3-Oxohexanoyl-[acp]  (cytosol)
   Genes: k141_125971_6089_7042 or k141_132989_3199_1970

13. Decanoyl-[acyl-carrier protein]:malonyl-[acyl-carrier-protein] C-acyltransferase (decarboxylating), EC 2.3.1.179, 2.3.1.41
   H+ + Decanoyl-ACP + Malonyl-acyl-carrierprotein- → CO2 + ACP + 3-oxododecanoyl-acp  (cytosol)
   Genes: k141_125971_6089_7042 or k141_132989_3199_1970

14. hexanoyl-[acyl-carrier protein]:malonyl-[acyl-carrier-protein] C-acyltransferase (decarboxylating), EC 2.3.1.179, 2.3.1.41
   H+ + Hexanoyl-ACP + Malonyl-acyl-carrierprotein- → CO2 + ACP + 3-oxooctanoyl-acp  (cytosol)
   Genes: k141_125971_6089_7042 or k141_132989_3199_1970

15. acyl-coenzyme A ligase, EC 6.2.1.2, 6.2.1.3
   ATP + CoA + Myristic acid → PPi + H+ + AMP + Myristoyl-CoA  (cytosol)
   Genes: k141_37704_1462_2

16. Dodecanoyl-[acyl-carrier-protein] hydrolase, EC 3.1.2.21
   H2O + Dodecanoyl-ACP → H+ + ACP + ddca  (cytosol)
   Genes: k141_108881_2548_4779

17. acyl-coenzyme A ligase, EC 6.2.1.2, 6.2.1.3
   ATP + CoA + ddca → PPi + H+ + AMP + Lauroyl-CoA  (cytosol)
   Genes: k141_37704_1462_2

18. 3-oxoacyl-[acyl-carrier-protein] synthase (n-C12:1), EC 2.3.1.179, 2.3.1.41
   H+ + Malonyl-acyl-carrierprotein- + cis-dec-3-enoyl-[acyl-carrier protein] → CO2 + ACP + 3-oxo-cis-dodec-5-enoyl-[acyl-carrier protein]  (cytosol)
   Genes: k141_132989_3199_1970

19. 3-oxoacyl-[acyl-carrier-protein] synthase (n-C14:1), EC 2.3.1.179, 2.3.1.41
   H+ + Malonyl-acyl-carrierprotein- + cis-dodec-5-enoyl-[acyl-carrier protein] → CO2 + ACP + 3-oxo-cis-myristol-7-eoyl-[acyl-carrier protein]  (cytosol)
   Genes: k141_132989_3199_1970

20. 3-oxoacyl-[acyl-carrier-protein] synthase (n-C16:1), EC 2.3.1.179, 2.3.1.41
   H+ + Malonyl-acyl-carrierprotein- + Tetradecenoyl-ACP → CO2 + ACP + 3-oxo-cis-palm-9-eoyl-[acyl-carrier protein]  (cytosol)
   Genes: k141_132989_3199_1970

21. 3-oxoacyl-[acyl-carrier-protein] synthase (n-C18:0), EC 2.3.1.179, 2.3.1.41
   H+ + Malonyl-acyl-carrierprotein- + Palmitoyl-ACP → CO2 + ACP + 3-Oxooctadecanoyl-[acyl-carrier protein]  (cytosol)
   Genes: k141_132989_3199_1970

22. 3-oxoacyl-[acyl-carrier-protein] synthase (n-C18:1), EC 2.3.1.179, 2.3.1.41
   H+ + Malonyl-acyl-carrierprotein- + Hexadecenoyl-ACP → CO2 + ACP + 3-oxo-cis-vacc-11-enoyl-[acyl-carrier protein]  (cytosol)
   Genes: k141_132989_3199_1970

23. fatty-acid-CoA ligase (decanoate transport via vectoral Co-A coupling), EC 6.2.1.2, 6.2.1.3
   ATP [cytosol] + CoA [cytosol] + H+ [extracellular space] + Decanoate [extracellular space] → PPi [cytosol] + 2 H+ [cytosol] + AMP [cytosol] + Decanoyl-CoA [cytosol]
   Genes: k141_37704_1462_2

24. fatty-acid-CoA ligase (dodecanoate transport via vectoral Co-A coupling), EC 6.2.1.2, 6.2.1.3
   ATP [cytosol] + CoA [cytosol] + H+ [extracellular space] + ddca [extracellular space] → PPi [cytosol] + 2 H+ [cytosol] + AMP [cytosol] + Lauroyl-CoA [cytosol]
   Genes: k141_37704_1462_2

25. fatty-acid-CoA ligase (tetradecanoate transport via vectoral Co-A coupling), EC 6.2.1.2, 6.2.1.3
   ATP [cytosol] + CoA [cytosol] + H+ [extracellular space] + Myristic acid [extracellular space] → PPi [cytosol] + 2 H+ [cytosol] + AMP [cytosol] + Myristoyl-CoA [cytosol]
   Genes: k141_37704_1462_2

26. fatty-acid-CoA ligase (tetradecenoate transport via vectoral Co-A coupling), EC 6.2.1.2, 6.2.1.3
   ATP [cytosol] + CoA [cytosol] + H+ [extracellular space] + tetradecenoate [extracellular space] → PPi [cytosol] + H+ [cytosol] + AMP [cytosol] + Tetradecenoyl-CoA [cytosol]
   Genes: k141_37704_1462_2

27. fatty-acid-CoA ligase (hexadecanoate transport via vectoral Co-A coupling), EC 6.2.1.2, 6.2.1.3
   ATP [cytosol] + CoA [cytosol] + H+ [extracellular space] + Palmitate [extracellular space] → PPi [cytosol] + 2 H+ [cytosol] + AMP [cytosol] + Palmitoyl-CoA [cytosol]
   Genes: k141_37704_1462_2

28. fatty-acid-CoA ligase (hexadecenoate transport via vectoral Co-A coupling), EC 6.2.1.2, 6.2.1.3
   ATP [cytosol] + CoA [cytosol] + H+ [extracellular space] + hexadecenoate [extracellular space] → PPi [cytosol] + H+ [cytosol] + AMP [cytosol] + Hexadecenoyl-CoA [cytosol]
   Genes: k141_37704_1462_2

29. fatty-acid-CoA ligase (octadecanoate transport via vectoral Co-A coupling), EC 6.2.1.2, 6.2.1.3
   ATP [cytosol] + CoA [cytosol] + H+ [extracellular space] + ocdca [extracellular space] → PPi [cytosol] + 2 H+ [cytosol] + AMP [cytosol] + strcoa [cytosol]
   Genes: k141_37704_1462_2

30. fatty-acid-CoA ligase (octadecenoate transport via vectoral Co-A coupling), EC 6.2.1.2, 6.2.1.3
   ATP [cytosol] + CoA [cytosol] + H+ [extracellular space] + octadecenoate [extracellular space] → PPi [cytosol] + H+ [cytosol] + AMP [cytosol] + Octadecenoyl-CoA [cytosol]
   Genes: k141_37704_1462_2

31. fatty-acid-CoA ligase (hexanoate transport via vectoral Co-A coupling), EC 6.2.1.2, 6.2.1.3
   ATP [cytosol] + CoA [cytosol] + H+ [extracellular space] + Hexanoate [extracellular space] → PPi [cytosol] + 2 H+ [cytosol] + AMP [cytosol] + Hexanoyl-CoA [cytosol]
   Genes: k141_37704_1462_2

32. fatty-acid-CoA ligase (octanoate transport via vectoral Co-A coupling), EC 6.2.1.2, 6.2.1.3
   ATP [cytosol] + CoA [cytosol] + H+ [extracellular space] + octanoate [extracellular space] → PPi [cytosol] + 2 H+ [cytosol] + AMP [cytosol] + Octanoyl-CoA [cytosol]
   Genes: k141_37704_1462_2

33. octanoyl-CoA ligase, EC 6.2.1.2, 6.2.1.3
   ATP + CoA + octanoate → PPi + H+ + AMP + Octanoyl-CoA  (cytosol)
   Genes: k141_37704_1462_2

34. fatty-acid--CoA ligase (octadecynoate), EC 6.2.1.2, 6.2.1.3
   ATP + CoA + octadecynoate → PPi + AMP + Octadecynoyl-CoA  (cytosol)
   Genes: k141_37704_1462_2

35. acyl-coenzyme A ligase, EC 6.2.1.2, 6.2.1.3
   ATP + CoA + ocdca → PPi + H+ + AMP + strcoa  (cytosol)
   Genes: k141_37704_1462_2

36. fatty-acid--CoA ligase (decanoate), peroxisomal, EC 6.2.1.2, 6.2.1.3
   ATP + CoA + Decanoate → PPi + H+ + AMP + Decanoyl-CoA  (cytosol)
   Genes: k141_37704_1462_2

37. fatty-acid--CoA ligase (Iso-C16:1), EC 6.2.1.2, 6.2.1.3
   ATP + CoA + Fatty acid (Iso-C16:1) ⇌ PPi + H+ + AMP + Iso-C16:1 CoA  (cytosol)
   Genes: k141_37704_1462_2

38. fatty-acid--CoA ligase (anteiso-C17:1), EC 6.2.1.2, 6.2.1.3
   ATP + CoA + Fatty acid (Anteiso-C17:1) ⇌ PPi + H+ + AMP + Anteiso-C17:1 CoA  (cytosol)
   Genes: k141_37704_1462_2

39. fatty-acid--CoA ligase (Iso-C17:1), EC 6.2.1.2, 6.2.1.3
   ATP + CoA + Fatty acid (Iso-C17:1) ⇌ PPi + H+ + AMP + Iso-C17:1 CoA  (cytosol)
   Genes: k141_37704_1462_2

40. fatty-acid--CoA ligase (Iso-C14:0), EC 6.2.1.2, 6.2.1.3
   ATP + CoA + fa1 → PPi + AMP + Iso-C14:0 CoA  (cytosol)
   Genes: k141_37704_1462_2

41. fatty-acid--CoA ligase (anteiso-C15:0), EC 6.2.1.2, 6.2.1.3
   ATP + CoA + fa4 → PPi + AMP + Anteiso-C15:0 CoA  (cytosol)
   Genes: k141_37704_1462_2

42. fatty-acid--CoA ligase (Iso-C15:0), EC 6.2.1.2, 6.2.1.3
   ATP + CoA + fa3 → PPi + AMP + Iso-C15:0 CoA  (cytosol)
   Genes: k141_37704_1462_2

43. fatty-acid--CoA ligase (Iso-C16:0), EC 6.2.1.2, 6.2.1.3
   ATP + CoA + fa6 → PPi + AMP + Iso-C16:0 CoA  (cytosol)
   Genes: k141_37704_1462_2

44. fatty-acid--CoA ligase (Iso-C17:0), EC 6.2.1.2, 6.2.1.3
   ATP + CoA + fa11 → PPi + AMP + Iso-C17:0 CoA  (cytosol)
   Genes: k141_37704_1462_2

45. acyl coa transferase (c18:1(c9)), EC 6.2.1.2, 6.2.1.3
   ATP + CoA + Oleate → PPi + H+ + AMP + cis-octadec-9-enoyl-coa  (cytosol)
   Genes: k141_37704_1462_2

46. b-ketoacyl synthetase (Iso-C14:0), EC 2.3.1.179, 2.3.1.41
   12 H+ + 8 NADPH + 4 Malonyl-acyl-carrierprotein- + Iso-C6:0 ACP → 4 H2O + 4 CO2 + 8 NADP + 4 ACP + Iso-C14:0 ACP  (cytosol)
   Genes: k141_132989_3199_1970

47. b-ketoacyl synthetase (Iso-C15:0), EC 2.3.1.179, 2.3.1.41
   12 H+ + 8 NADPH + 4 Malonyl-acyl-carrierprotein- + Iso-C7:0 ACP → 4 H2O + 4 CO2 + 8 NADP + 4 ACP + iso-C15:0 ACP  (cytosol)
   Genes: k141_132989_3199_1970

48. b-ketoacyl synthetase (C15:0), EC 2.3.1.179, 2.3.1.41
   15 H+ + 10 NADPH + 5 Malonyl-acyl-carrierprotein- + Fatty Acid (n-C5:0 ACP) → 5 H2O + 5 CO2 + 10 NADP + 5 ACP + pentadecanoyl-ACP (n-C15:0ACP)  (cytosol)
   Genes: k141_132989_3199_1970

49. b-ketoacyl synthetase (Iso-C16:0), EC 2.3.1.179, 2.3.1.41
   15 H+ + 10 NADPH + 5 Malonyl-acyl-carrierprotein- + Iso-C6:0 ACP → 5 H2O + 5 CO2 + 10 NADP + 5 ACP + Iso-C16:0 ACP  (cytosol)
   Genes: k141_132989_3199_1970

50. b-ketoacyl synthetase (C17:0), EC 2.3.1.179, 2.3.1.41
   18 H+ + 12 NADPH + 6 Malonyl-acyl-carrierprotein- + Fatty Acid (n-C5:0 ACP) → 6 H2O + 6 CO2 + 12 NADP + 6 ACP + heptadecanoyl-ACP (n-C17:0ACP)  (cytosol)
   Genes: k141_132989_3199_1970

51. MALONYL-ACPDECARBOX-RXN, EC 2.3.1.179, 2.3.1.41
   H+ + Malonyl-acyl-carrierprotein- → CO2 + Acetyl-ACP  (cytosol)
   Genes: k141_132989_3199_1970

52. Acyl-[acyl-carrier-protein]:malonyl-[acyl-carrier-protein] C-acyltransferase (decarboxylating), EC 2.3.1.179, 2.3.1.41
   H+ + Malonyl-acyl-carrierprotein- + Acetyl-ACP → CO2 + ACP + Acetoacetyl-ACP  (cytosol)
   Genes: k141_125971_6089_7042 or k141_132989_3199_1970

Genes: k141_37704_1462_2, k141_125971_6089_7042, k141_132989_3199_1970, k141_108881_2548_4779